Starch and sucrose metabolism in Bifidobacterium longum subsp longum CMCC P0001
Subsystem of AGORA2 Bifidobacterium longum subsp longum CMCC P0001, a genome-scale metabolic model of Bifidobacterium longum subsp longum CMCC P0001, version 2.01. It holds 23 reactions and 24 genes.

- cellobiose + Water → 2 D-glucose in the cytosol. 1,4-beta-D-Glucan glucohydrolase (EC 3.2.1.21), encoded by WP_013140481.1 or WP_013140961.1 or F778_RS0107695 or F778_RS0105860.
- 2 D-Glucose 1-phosphate + proton ⇌ Alpha-D-Glucose 1,6-bisphosphate + D-glucose in the cytosol. D Glucose 1 phosphate D glucose 1 phosphate 6 phosphotransferase, encoded by WP_011067996.1.
- Water + alpha-Methyl-D-glucoside ⇌ D-glucose + methanol in the cytosol. beta-glucosidase (methyl-alpha-D-glucoside) (EC 3.2.1.21), encoded by WP_013140481.1 or WP_013140961.1 or F778_RS0105860 or F778_RS0107695.
- Water + beta-Methylglucoside ⇌ D-glucose + methanol in the cytosol. beta-glucosidase (EC 3.2.1.21), encoded by WP_013140961.1 or WP_013140481.1 or F778_RS0105860 or F778_RS0107695.
- 2 Sucrose ⇌ 1F-beta-D-Fructosylsucrose + D-glucose in the cytosol. Sucrose:sucrose 1F-beta-D-fructosyltransferase, encoded by WP_013140253.1 or F778_RS0100975.
- Dextrin + 5 Water → 6 D-glucose in the cytosol. Maltodextrin glucosidase (dextrin) (EC 3.2.1.20), encoded by F778_RS0108155.
- Water + Sucrose 6-phosphate → D-Fructose + D-Glucose 6-phosphate in the cytosol. beta-fructofuranosidase (EC 3.2.1.26), encoded by F778_RS0109425.
- Glycogen + hydrogenphosphate → D-Glucose 1-phosphate in the cytosol. glycogen phosphorylase, encoded by WP_013139981.1 or F778_RS0105350.
- Water + Isomaltose, Brachiose → 2 D-glucose in the cytosol. Isomaltose 6-alpha-D-glucanohydrolase (EC 3.2.1.10), encoded by F778_RS0108155.
- Water + Maltose 6-phosphate → D-Glucose 6-phosphate + D-glucose in the cytosol. maltose-6-phosphate hydrolase (EC 3.2.1.122), no gene assigned.
- Water + alpha,alpha-Trehalose 6-phosphate → hydrogenphosphate + Trehalose in the cytosol. trehalose-phosphatase (EC 3.1.3.12), encoded by WP_013139991.1.
- Trehalose ⇌ Maltose in the cytosol. maltose trehalose isomerase (EC 5.4.99.16), encoded by F778_RS0107430.
- Maltose + maltotriose → D-glucose + Maltotetraose in the cytosol. Amylomaltase (maltotriose) (EC 2.4.1.25), encoded by F778_RS0108885 or F778_RS0107905.
- Maltose + Maltotetraose → D-glucose + maltopentaose in the cytosol. Amylomaltase (maltotetraose) (EC 2.4.1.25), encoded by F778_RS0107905 or F778_RS0108885.
- Maltose + maltopentaose → D-glucose + Maltohexaose in the cytosol. Amylomaltase (maltopentaose) (EC 2.4.1.25), encoded by F778_RS0108885 or F778_RS0107905.
- Maltose + Maltohexaose → D-glucose + maltoheptaose in the cytosol. Amylomaltase (maltohexaose) (EC 2.4.1.25), encoded by F778_RS0108885 or F778_RS0107905.
- Water + maltoheptaose → D-glucose + Maltohexaose in the cytosol. Maltodextrin glucosidase (maltoheptaose) (EC 3.2.1.1), encoded by F778_RS0108155.
- Water + Maltohexaose → D-glucose + maltopentaose in the cytosol. Maltodextrin glucosidase (maltohexaose) (EC 3.2.1.1), encoded by F778_RS0108155.
- Water + maltopentaose → D-glucose + Maltotetraose in the cytosol. Maltodextrin glucosidase (maltopentaose) (EC 3.2.1.1), encoded by F778_RS0108155.
- Water + Maltotetraose → D-glucose + maltotriose in the cytosol. Maltodextrin glucosidase (maltotetraose) (EC 3.2.1.1), encoded by F778_RS0108155.
- Water + maltotriose → D-glucose + Maltose in the cytosol. Maltodextrin Glucosidase (Maltotriose) (EC 3.2.1.20), encoded by F778_RS0108155.
- Water + Maltose → 2 D-glucose in the cytosol. Alpha-Glucosidase (EC 3.2.1.20), encoded by F778_RS0108155 or (F778_RS0107915 or F778_RS0108165) or (F778_RS0105600 or F778_RS0107665 or WP_013140964.1 or WP_013140965.1 or F778_RS0107670).
- Water + Trehalose → 2 D-glucose in the cytosol. Alpha, Alpha-Trehalase (EC 3.2.1.28), encoded by F778_RS0100215 or WP_038425896.1.

Genes: F778_RS0108885, F778_RS0107905, WP_013140481.1, WP_013140961.1, F778_RS0107695, F778_RS0105860, F778_RS0108155, F778_RS0109425, WP_011067996.1, WP_013139981.1, F778_RS0105350, F778_RS0107915, F778_RS0108165, F778_RS0105600, F778_RS0107665, WP_013140964.1, WP_013140965.1, F778_RS0107670, F778_RS0107430, WP_013140253.1, F778_RS0100975, WP_013139991.1, F778_RS0100215, WP_038425896.1